De Novo Triacylglycerol Biosynthesis TG(i-20:0/a-17:0/22:0) (SMP0040283, PW041187)

Organism: Homo sapiens
Category: Metabolic

Description:
A triglyceride (TG, triacylglycerol, TAG, or triacylglyceride) is an ester derived from glycerol and three fatty acids. Triglycerides are the main constituents of body fat in humans and other animals, as well as vegetable fat. They are also present in the blood to enable the bidirectional transference of adipose fat and blood glucose from the liver, and are a major component of human skin oils. (Wikipedia) De novo biosynthesis of triglycerides is also known as the phosphatidic acid pathway, and it is mainly associated with the liver and adipose tissue. All membrane-localized enzymes are coloured dark green in the image. First, dihydroxyacetone phosphate (or glycerone phosphate) from glycolysis is used by the cytosolic enzyme glycerol-3-phosphate dehydrogenase [NAD(+)] to synthesize sn-glycerol 3-phosphate. Second, the mitochondrial outer membrane enzyme glycerol-3-phosphate acyltransferase esterifies an acyl-group to the sn-1 position of sn-glycerol 3-phosphate to form 1-acyl-sn-glycerol 3-phosphate (lysophosphatidic acid or LPA). The next three steps are localized to the endoplasmic reticulum membrane. The enzyme 1-acyl-sn-glycerol-3-phosphate acyltransferase converts LPA into phosphatidic acid (1,2-diacyl-sn-glycerol 3-phosphate) by esterifying an acyl-group to the sn-2 position of the glycerol backbone. Next, magnesium-dependent phosphatidate phosphatase catalyzes the conversion of phosphatidic acid into diacylglycerol. Last, the enzyme diacylglycerol O-acyltransferase synthesizes triacylglycerol from diacylglycerol and a fatty acyl-CoA.

Reactions:
1. NADH + Dihydroxyacetone phosphate + Hydrogen Ion => NAD + Glycerol 3-phosphate; enzyme: Glycerol-3-phosphate dehydrogenase [NAD(+)], cytoplasmic (GPD1)
2. Isoeicosanoyl-CoA + Glycerol 3-phosphate => Coenzyme A + LPA(i-20:0/0:0); enzyme: Glycerol-3-phosphate acyltransferase 1, mitochondrial (GPAM)
3. Anteisoheptadecanoyl-CoA + LPA(i-20:0/0:0) => Coenzyme A + PA(i-20:0/a-17:0); enzyme: 1-acyl-sn-glycerol-3-phosphate acyltransferase alpha (AGPAT1)
4. Water + PA(i-20:0/a-17:0) => DG(i-20:0/a-17:0/0:0) + Phosphate; enzyme: Phosphatidate phosphatase LPIN1 (LPIN1)
5. DG(i-20:0/a-17:0/0:0) + Docosanoyl-CoA => Coenzyme A + TG(i-20:0/a-17:0/22:0); enzyme: Diacylglycerol O-acyltransferase 1 (DGAT1)

Linked pathways:
Glycolysis via Dihydroxyacetone phosphate

Proteins:
Glycerol-3-phosphate acyltransferase 1, mitochondrial (GPAM, Q9HCL2); Glycerol-3-phosphate dehydrogenase [NAD(+)], cytoplasmic (GPD1, P21695); 1-acyl-sn-glycerol-3-phosphate acyltransferase alpha (AGPAT1, Q99943); Diacylglycerol O-acyltransferase 1 (DGAT1, O75907); Phosphatidate phosphatase LPIN1 (LPIN1, Q14693)

Metabolites:
Anteisoheptadecanoyl-CoA; Coenzyme A; DG(i-20:0/a-17:0/0:0); Dihydroxyacetone phosphate; Docosanoyl-CoA; Glycerol 3-phosphate; Hydrogen Ion; Isoeicosanoyl-CoA; LPA(i-20:0/0:0); NAD; NADH; PA(i-20:0/a-17:0); Phosphate; TG(i-20:0/a-17:0/22:0); Water

References:
PMID 18238778, PMID 21873652, PMID 16214399, PMID 8944226, PMID 24549054, PMID 7772607, PMID 14702039, PMID 17974005